One subsystem of ecoli_k12-draft (kshitijtandon/fisabio-gapseq-workshop), a genome-scale metabolic model of an organism or community that the file does not name: 6 reactions and 2 genes.

reaction | equation | compartment | EC | gene rule | PMID
N-acetyl-D-glucosamine 2-epimerase | N-Acetyl-D-glucosamine <=> N-Acetyl-D-mannosamine | cytosol | 5.1.3.8 | NP_418316.4 | -
N-Acetylneuraminate pyruvate-lyase (N-acetyl-D-mannosamine-forming) | Neu5Ac <=> Pyruvate + N-Acetyl-D-mannosamine | cytosol | 4.1.3.3 | NP_417692.1 | -
N-Acetylneuraminate pyruvate-lyase (N-acetyl-D-mannosamine-forming) | 5-acetamido-3,5-dideoxy-D-glycero-alpha-D-galacto-non-2-ulopyranosonate <=> Pyruvate + N-Acetyl-D-mannosamine | cytosol | 4.1.3.3 | NP_417692.1 | -
N-Acetylneuraminate pyruvate-lyase (N-acetyl-D-mannosamine-forming) | 5-acetamido-3,5-dideoxy-D-glycero-beta-D-galacto-non-2-ulopyranosonate <=> Pyruvate + N-Acetyl-D-mannosamine | cytosol | 4.1.3.3 | NP_417692.1 | -
N-acetyl-D-glucosamine 2-epimerase | N-Acetyl-beta-D-glucosamine <=> N-Acetyl-D-mannosamine | cytosol | 5.1.3.8 | NP_418316.4 | -
N-Acyl-D-glucosamine 2-epimerase | N-Acyl-D-glucosamine <=> N-Acyl-D-mannosamine | cytosol | 5.1.3.8 | NP_418316.4 | -

Subsystem: N-acetylneuraminate and N-acetylmannosamine degradation II